Terpenoid backbone biosynthesis in Homo sapiens
Subsystem of blankName (saracardoso/Metabolic_Models), a genome-scale metabolic model of Homo sapiens. It holds 10 reactions and 8 genes.

reaction | equation | compartment | EC | gene rule | PMID
MAR01573 | acetoacetyl-CoA + acetyl-CoA + H2O => CoA + H+ + HMG-CoA | mitochondria | 2.3.3.10 | HMGCS2 | 11479731, 11087424, 11108725, 1358203, 7893153
MAR06901 | farnesyl-PP + 7 isopentenyl-pPP => all-trans-decaprenyl-diphosphate + 7 PPi | cytosol | 2.5.1.91 | PDSS1 or PDSS2 | -
MAR06903 | 4-hydroxybenzoate + all-trans-decaprenyl-diphosphate => 3-decaprenyl-4-hydroxybenzoate + PPi | mitochondria | 2.5.1.39 | COQ2 | -
MAR06904 | 3-decaprenyl-4-hydroxybenzoate + H+ + NADPH + O2 => 3,4-dihydroxy-5-all-trans-decaprenylbenzoate + H2O + NADP+ | mitochondria | 1.14.13.- | COQ6 | -
MAR06905 | 3,4-dihydroxy-5-all-trans-decaprenylbenzoate + SAM => 3-methoxy-4-hydroxy-5-all-trans-decaprenylbenzoate + H+ + SAH | mitochondria | 2.1.1.114 | COQ3 | -
MAR06906 | 3-methoxy-4-hydroxy-5-all-trans-decaprenylbenzoate + H+ => 2-methoxy-6-(all-trans-decaprenyl)phenol + CO2 | mitochondria | 4.1.1.- | - | -
MAR06907 | 2-methoxy-6-(all-trans-decaprenyl)phenol + H+ + NADPH + O2 => 2-methoxy-6-all trans-decaprenyl-2-methoxy-1,4-benzoquinol + H2O + NADP+ | mitochondria | 1.14.13.- | COQ6 | -
MAR06908 | 2-methoxy-6-all trans-decaprenyl-2-methoxy-1,4-benzoquinol + SAM => 6-methoxy-3-methyl-2-all-trans-decaprenyl-1,4-benzoquinol + H+ + SAH | mitochondria | 2.1.1.201 | COQ5 | -
MAR06909 | 6-methoxy-3-methyl-2-all-trans-decaprenyl-1,4-benzoquinol + H+ + NADPH + O2 => 3-demethylubiquinol-10 + H2O + NADP+ | mitochondria | 1.14.-.- | COQ7 | -
MAR06910 | 3-demethylubiquinol-10 + SAM => H+ + SAH + ubiquinol | mitochondria | 2.1.1.64 | COQ3 | -